AGORA2 Streptococcus agalactiae FSL C1 487: Peptide metabolism
Organism: Streptococcus agalactiae FSL C1 487
18 reactions and 2 genes.

1. Hydrolysis of L-alanyl-L-aspartate (ALAASP1c), EC 3.4.11.23
   L-alanyl-L-aspartate + Water ⇌ L-alanine + L-aspartate  (cytosol)
   Genes: SAG0007_RS114405 or QOR44_RS04050 [WP_000631567.1]
   MetaNetX MNXR63966

2. Hydrolysis of L-alanyl-L-glutamine (ALAGLN1c), EC 3.4.11.23
   L-alanyl-L-glutamine + Water ⇌ L-alanine + L-glutamine  (cytosol)
   Genes: QOR44_RS04050 [WP_000631567.1] or SAG0007_RS114405
   MetaNetX MNXR63967

3. Hydrolysis of L-alanyl-L-glutamate (ALAGLU1c), EC 3.4.11.23
   L-alanyl-L-glutamate + Water ⇌ L-alanine + L-glutamate  (cytosol)
   Genes: SAG0007_RS114405 or QOR44_RS04050 [WP_000631567.1]
   MetaNetX MNXR46338

4. Hydrolysis of L-alanylglycine (ALAGLY1c), EC 3.4.11.23
   L-alanylglycine + Water ⇌ L-alanine + Glycine  (cytosol)
   Genes: SAG0007_RS114405 or QOR44_RS04050 [WP_000631567.1]
   MetaNetX MNXR63968

5. Hydrolysis of L-alanyl-L-histidine (ALAHIS1c), EC 3.4.11.23
   L-alanyl-L-histidine + Water ⇌ L-alanine + L-histidine  (cytosol)
   Genes: QOR44_RS04050 [WP_000631567.1] or SAG0007_RS114405
   MetaNetX MNXR63969

6. Hydrolysis of L-alanyl-L-leucine (ALALEU1c), EC 3.4.11.23
   L-alanyl-L-leucine + Water ⇌ L-alanine + L-leucine  (cytosol)
   Genes: QOR44_RS04050 [WP_000631567.1] or SAG0007_RS114405
   MetaNetX MNXR14387

7. Hydrolysis of L-alanyl-L-threonine (ALATHR1c), EC 3.4.11.23
   L-alanyl-L-threonine + Water ⇌ L-alanine + L-threonine  (cytosol)
   Genes: QOR44_RS04050 [WP_000631567.1] or SAG0007_RS114405
   MetaNetX MNXR80879

8. Hydrolysis of L-methionyl-L-alanine (METALA1c), EC 3.4.11.23
   Water + L-methionyl-L-alanine ⇌ L-alanine + L-methionine  (cytosol)
   Genes: SAG0007_RS114405 or QOR44_RS04050 [WP_000631567.1]
   MetaNetX MNXR80876

9. Hydrolysis of Glycyl-L-methionine (GLYMET1c), EC 3.4.11.23
   Glycyl-L-methionine + Water ⇌ Glycine + L-methionine  (cytosol)
   Genes: QOR44_RS04050 [WP_000631567.1] or SAG0007_RS114405
   MetaNetX MNXR63965

10. Hydrolysis of Glycyl-L-asparagine (GLYASN1c), EC 3.4.11.23
   Glycyl-L-asparagine + Water ⇌ L-asparagine + Glycine  (cytosol)
   Genes: SAG0007_RS114405 or QOR44_RS04050 [WP_000631567.1]
   MetaNetX MNXR63971

11. Hydrolysis of Glycyl-L-aspartate (GLYASP1c), EC 3.4.11.23
   Glycyl-L-aspartate + Water ⇌ L-aspartate + Glycine  (cytosol)
   Genes: QOR44_RS04050 [WP_000631567.1] or SAG0007_RS114405
   MetaNetX MNXR63975

12. Hydrolysis of Glycyl-L-glutamine (GLYGLN1c), EC 3.4.11.23
   Glycyl-L-glutamine + Water ⇌ L-glutamine + Glycine  (cytosol)
   Genes: SAG0007_RS114405 or QOR44_RS04050 [WP_000631567.1]
   MetaNetX MNXR63972

13. Hydrolysis of Glycyl-L-glutamate (GLYGLU1c), EC 3.4.11.23
   Glycyl-L-glutamate + Water ⇌ L-glutamate + Glycine  (cytosol)
   Genes: SAG0007_RS114405 or QOR44_RS04050 [WP_000631567.1]
   MetaNetX MNXR63973

14. Hydrolysis of Glycylleucine (GLYLEUHYDROc), EC 3.4.11.2
   Glycylleucine + Water ⇌ Glycine + L-leucine  (cytosol)
   Genes: QOR44_RS04050 [WP_000631567.1] or SAG0007_RS114405
   MetaNetX MNXR100349

15. Hydrolysis of Glycylphenylalanine (GLYPHEHYc), EC 3.4.11.2
   Glycylphenylalanine + Water ⇌ Glycine + L-phenylalanine  (cytosol)
   Genes: QOR44_RS04050 [WP_000631567.1] or SAG0007_RS114405
   MetaNetX MNXR100357

16. Hydrolysis of Prolylglycine (GLYPROPRO1c), EC 3.4.13.18
   Glycylproline + Water ⇌ Glycine + L-proline  (cytosol)
   Genes: SAG0007_RS114405 or QOR44_RS04050 [WP_000631567.1]
   MetaNetX MNXR100360

17. Hydrolysis of Glycyl-L-tyrosine (GLYTYR1c), EC 3.4.11.23
   Glycyl-L-tyrosine + Water ⇌ Glycine + L-tyrosine  (cytosol)
   Genes: SAG0007_RS114405 or QOR44_RS04050 [WP_000631567.1]
   MetaNetX MNXR29607

18. Gly-Cys aminopeptidase (AMPTASEGC)
   Gly-Cys + Water → L-cysteine + Glycine  (cytosol)
   Genes: QOR44_RS04050 [WP_000631567.1] or SAG0007_RS114405
   MetaNetX MNXR29604

Genes: SAG0007_RS114405, QOR44_RS04050